One subsystem of Model Exported from COBRA Toolbox (emilpaulitz/PCM), a genome-scale metabolic model of an organism or community that the file does not name: 5 reactions and 6 genes.

1. rxn07456, EC 6.3.5.5
   2 Adenosine 5-triphosphate + Ammonia + Bicarbonate → 2 Adenosine 5-diphosphate + Orthophosphate + 2 H+, proton + Carbamoyl phosphate  (chloroplast)
   Genes: ATZin9_1G36540 or ATZin9_3G36680

2. 2-(Nomega-L-arginino)succinate arginine-lyase (fumarate-forming), EC 4.3.2.1
   N-(L-Arginino)succinate ⇌ L-Arginine + 2 H+, proton + Fumarate  (chloroplast)
   Genes: ATZin9_5G19190

3. L-arginine amidinohydrolase, EC 3.5.3.1
   H2O, water + L-Arginine ⇌ L-Ornithine + Urea  (chloroplast)
   Genes: At4g08870
   Note: Imported from aragem model, gpr from Uniprot

4. Carbamoyl-phosphate:L-ornithine carbamoyltransferase, EC 2.1.3.3
   L-Ornithine + Carbamoyl phosphate ⇌ Orthophosphate + L-Citrulline  (chloroplast)
   Genes: ATZin9_1G67130

5. L-Citrulline:L-aspartate ligase (AMP-forming), EC 6.3.4.5
   Adenosine 5-triphosphate + Aspartate + L-Citrulline → Diphosphate, Pyrophosphate + Adenosine 5-monophosphate + N-(L-Arginino)succinate  (chloroplast)
   Genes: ATZin9_4G32250

Genes: ATZin9_5G19190, ATZin9_1G67130, ATZin9_4G32250, ATZin9_1G36540, ATZin9_3G36680, At4g08870

Subsystem: MetaCyc:urea cycle